# Valine, leucine and isoleucine degradation - Streptococcus equi subsp. zooepidemicus ATCC 35246
KEGG pathway sezo00280
Organism: Streptococcus equi subsp. zooepidemicus ATCC 35246 (Prokaryotes > Bacteria > Bacilli > Streptococcus)
Genes are placed on KEGG's reference pathway by orthology. The organism may not use every step.
Class: Metabolism > Amino acid metabolism

## Reactions
  L-Leucine <=> 4-Methyl-2-oxopentanoate. L-Leucine + 2-Oxoglutarate <=> 4-Methyl-2-oxopentanoate + L-Glutamate (R01090, EC 2.6.1.42). Catalysed by branched-chain amino acid aminotransferase: ilvE (SeseC_01501).
  Enzyme N6-(dihydrolipoyl)lysine => Enzyme N6-(lipoyl)lysine. Enzyme N6-(dihydrolipoyl)lysine + NAD+ <=> Enzyme N6-(lipoyl)lysine + NADH + H+ (R07618, EC 1.8.1.4). Catalysed by dihydrolipoyl dehydrogenase: lpd (SeseC_01576).
  Acetyl-CoA <=> Acetoacetyl-CoA. 2 Acetyl-CoA <=> CoA + Acetoacetyl-CoA (R00238, EC 2.3.1.9). Catalysed by acetyl-CoA C-acetyltransferase: SeseC_01800, atoB (SeseC_01935).
  Acetyl-CoA + Acetoacetyl-CoA => (S)-3-Hydroxy-3-methylglutaryl-CoA. (S)-3-Hydroxy-3-methylglutaryl-CoA + CoA <=> Acetyl-CoA + H2O + Acetoacetyl-CoA (R01978, EC 2.3.3.10). Catalysed by hydroxymethylglutaryl-CoA synthase: pksG (SeseC_01421).
  L-Valine <=> 3-Methyl-2-oxobutanoic acid. L-Valine + 2-Oxoglutarate <=> 3-Methyl-2-oxobutanoic acid + L-Glutamate (R01214, EC 2.6.1.42). Catalysed by branched-chain amino acid aminotransferase: ilvE.
  L-Isoleucine <=> (S)-3-Methyl-2-oxopentanoic acid. L-Isoleucine + 2-Oxoglutarate <=> (S)-3-Methyl-2-oxopentanoic acid + L-Glutamate (R02199, EC 2.6.1.42). Catalysed by branched-chain amino acid aminotransferase: ilvE.
